AGORA2 Clostridioides difficile ATCC 43255: Pyruvate metabolism
Organism: Clostridioides difficile ATCC 43255
25 reactions and 44 genes.

- Aminoacetaldehyde + H2O + NAD+ <=> Glycine + 2 H+ + NADH in the cytosol. aldehyde dehydrogenase (aminoacetaldehyde, nad[c]) (EC 1.2.1.3), encoded by WP_009903082.1 or UAB_RS0212230. MetaNetX MNXR27865.
- Acetate + ATP <=> Acetyl phosphate + ADP in the cytosol. acetate kinase (EC 2.7.2.1), encoded by KNZ77_RS05735 or UAB_RS0206515. MetaNetX MNXR390.
- Acetyl-CoA + phosphate <=> Acetyl phosphate + CoA in the cytosol. phosphotransacetylase (EC 2.3.1.8), no gene assigned. MetaNetX MNXR4502.
- (R)-Acetoin <=> (S)-Acetoin in the cytosol. (R)-Acetoin racemase, encoded by rpe or WP_003430699.1 or UAB_RS0216605 or UAB_RS0214170 or UAB_RS0212820.
- D-Glyceraldehyde + H+ + NADH <=> Glycerol + NAD+ in the cytosol. alcohol dehydrogenase (glycerol) (EC 1.1.1.1), encoded by UAB_RS0215865 or UAB_RS0202955 or UAB_RS0212940 or WP_009901770.1 or UAB_RS0216585 or WP_003440005.1 or WP_009902831.1 or UAB_RS0216065. MetaNetX MNXR68334.
- H+ + NADH + Propanal <=> NAD+ + 1-Propanol in the cytosol. alcohol dehydrogenase Propanal, encoded by UAB_RS0202655.
- L-lactate => Acetaldehyde + Formate in the cytosol. S lactate acetaldehyde lyase formate forming, encoded by UAB_RS0208435.
- Acetaldehyde + CoA + NAD+ <=> Acetyl-CoA + H+ + NADH in the cytosol. acetaldehyde dehydrogenase (acetylating) (EC 1.2.1.10), encoded by WP_009902841.1 or (UAB_RS0212940 or UAB_RS0202955 or UAB_RS02000000220555 or UAB_RS0215865). MetaNetX MNXR353.
- Acetyl-CoA + Carboxybiotin-carboxyl-carrier protein => Holocarboxylase (biotin covalent bound to Lys residue of apoC) + Malonyl-CoA in the cytosol. Acetyl-CoA:carbon-dioxide ligase (ADP-forming) (EC 6.4.1.2), encoded by UAB_RS0210790 and UAB_RS0210785. MetaNetX MNXR48676.
- Acetyl-CoA + CO2 + Reduced ferredoxin <=> CoA + Oxidized ferredoxin + H+ + Pyruvate in the cytosol. Pyruvate-flavodoxin oxidoreductase (EC 1.2.7.-) (EC 1.2.7.1), encoded by UAB_RS0214725. MetaNetX MNXR84837.
- CO2 + Pyruvate <=> enol-Oxaloacetate + H+ in the cytosol. 2-Hydroxyethylenedicarboxylate carboxy-lyase (pyruvate-forming), encoded by WP_009897704.1.
- enol-Oxaloacetate <=> Acetylenedicarboxylate + H2O in the cytosol. 2-Hydroxyethylenedicarboxylate hydro-lyase, encoded by WP_009903764.1.
- Acetylenedicarboxylate + H2O + H+ <=> CO2 + Pyruvate in the cytosol. acetylenedicarboxylate carboxy-lyase (pyruvate-forming), encoded by WP_009903764.1.
- D-lactate + NAD+ <=> H+ + NADH + Pyruvate in the cytosol. D-Lactate Dehydrogenase (EC 1.1.1.28), encoded by UAB_RS0203090 or UAB_RS0203090. Rhea 16372; KEGG R00704; MetaNetX MNXR101037.
- CoA + Pyruvate => Acetyl-CoA + Formate in the cytosol. pyruvate formate lyase (EC 2.3.1.54), encoded by (UAB_RS0206220 or UAB_RS0217920 or UAB_RS0204945 or UAB_RS0201620) or (UAB_RS0217925 or UAB_RS0206225 or UAB_RS0201630 or UAB_RS0204940). MetaNetX MNXR4175.
- glycolaldehyde + H+ + NADH <=> 1,2-Ethanediol + NAD+ in the cytosol. Lactaldehyde reductase (glycolaldehyde), encoded by WP_009903393.1. MetaNetX MNXR14888.
- 2 Ferricytochrome c + L-lactate => 2 Ferrocytochrome C + 2 H+ + Pyruvate in the cytosol. L-Lactate dehydrogenase, irreversible, encoded by KNZ77_RS10610 or UAB_RS0212010.
- L-lactate + Ubiquinone-8 => Pyruvate + Ubiquinol-8 in the cytosol. L-Lactate dehydrogenase (ubiquinone) (EC 1.1.2.3), encoded by UAB_RS0212010 or KNZ77_RS10610. MetaNetX MNXR55668.
- L-lactate + Menaquinone 8 => Menaquinol 8 + Pyruvate in the cytosol. L-Lactate dehydrogenase (menaquinone) (EC 1.1.2.3), encoded by KNZ77_RS10610 or UAB_RS0212010. MetaNetX MNXR69304.
- L-malate + NADP+ => CO2 + NADPH + Pyruvate in the cytosol. Malic Enzyme (NADP) (EC 1.1.1.40), encoded by UAB_RS0205765. Rhea 18256; KEGG R00216; MetaNetX MNXR101443.
- Dihydroxyacetone phosphate => methylglyoxal + phosphate in the cytosol. Methylglyoxal Synthase (EC 4.2.3.3), encoded by UAB_RS0206405 or WP_009902283.1. Rhea 17940; KEGG R01016; MetaNetX MNXR101551.
- Reduced glutathione + methylglyoxal => (R)-S-lactoylglutathionate(1-) in the cytosol. Lactoylglutathione Lyase (EC 4.4.1.5), encoded by KNZ77_RS05530 or UAB_RS0206310. Rhea 19072; KEGG R02530; MetaNetX MNXR100355.
- H2O + (R)-S-lactoylglutathionate(1-) => Reduced glutathione + H+ + D-lactate in the cytosol. Hydroxyacylglutathione Hydrolase (EC 3.1.2.6), encoded by UAB_RS0215045. Rhea 25248; KEGG R01736; MetaNetX MNXR100353.
- 2 Ferricytochrome c + D-lactate => 2 Ferrocytochrome C + 2 H+ + Pyruvate in the cytosol. D-Lactate dehydrogenase irreversible (EC 1.1.2.4, 1.1.2.5), encoded by UAB_RS0203090. MetaNetX MNXR68632.
- D-lactate + Ubiquinone-8 => Pyruvate + Ubiquinol-8 in the cytosol. D-lactate dehydrogenase (EC 1.1.2.4), encoded by UAB_RS0203090. MetaNetX MNXR69308.

Genes: WP_009897704.1, WP_009903082.1, UAB_RS0212230, WP_009902841.1, UAB_RS0212940, UAB_RS0202955, UAB_RS02000000220555, UAB_RS0215865, UAB_RS0210790, UAB_RS0210785, KNZ77_RS05735, UAB_RS0206515, WP_009903764.1, rpe, WP_003430699.1, UAB_RS0216605, UAB_RS0214170, UAB_RS0212820, WP_009901770.1, UAB_RS0216585, WP_003440005.1, WP_009902831.1, UAB_RS0216065, UAB_RS0202655, UAB_RS0203090, UAB_RS0215045, UAB_RS0208435, WP_009903393.1, KNZ77_RS05530, UAB_RS0206310, KNZ77_RS10610, UAB_RS0212010, UAB_RS0205765, UAB_RS0206405, WP_009902283.1, UAB_RS0206220, UAB_RS0217920, UAB_RS0204945, UAB_RS0201620, UAB_RS0217925, UAB_RS0206225, UAB_RS0201630, UAB_RS0204940, UAB_RS0214725